Sesquiterpenoid and triterpenoid biosynthesis in Thauera sp. (strain MZ1T)
Subsystem of Path2Models BMID000000140233, a genome-scale metabolic model of Thauera sp. (strain MZ1T). It holds 1 reaction.
The model assigns no subsystems; reactions are grouped by the KEGG pathway of their KEGG reaction, so a group may be only a fragment of its pathway. Arrows are two-way because the pipeline did not curate directions.

- H(+) + (2E,6E)-farnesal + NADPH <=> (2E,6E)-farnesol + NADP(+) in the intracellular. 2-trans,6-trans-farnesol:NADP+ 1-oxidoreductase (EC 1.1.1.216), no gene assigned. KEGG R03264.